180_genome (pavan-kumar-s/community_modelling): tetrapyrrole biosynthesis I (from glutamate)
Organism: an organism or community that the file does not name
6 reactions and 7 genes.

1. 5-aminolevulinate hydro-lyase (adding 5-aminolevulinate and cyclizing; porphobilinogen-forming), EC 4.2.1.24
   2 5-Aminolevulinate -> 2 H2O + H+ + Porphobilinogen  (cytosol)
   Genes: NODE_1_598977_598078
   KEGG R00036; MetaNetX MNXR103095

2. porphobilinogen:(4-[2-carboxyethyl]-3-[carboxymethyl]pyrrol-2-yl)methyltransferase (hydrolysing), EC 2.5.1.61, 4.3.1.8
   H2O + 4 Porphobilinogen -> 4 NH3 + Hydroxymethylbilane  (cytosol)
   Genes: NODE_1_595520_594657
   KEGG R00084; MetaNetX MNXR100658

3. Hydroxymethylbilane hydro-lyase(cyclizing), EC 4.2.1.75
   Hydroxymethylbilane <-> H2O + UroporphyrinogenIII  (cytosol)
   Genes: NODE_1_594632_593163
   KEGG R03165; MetaNetX MNXR105139

4. (S)-4-Amino-5-oxopentanoate 4,5-aminomutase, EC 5.4.3.8
   5-Aminolevulinate <-> L-Glutamate1-semialdehyde  (cytosol)
   Genes: NODE_1_598053_596797
   KEGG R02272; MetaNetX MNXR99850

5. L-glutamate-semialdehyde: NADP+ oxidoreductase(L-glutamyl-tRNA(Glu)-forming), EC 1.2.1.70
   H+ + NADPH + L-Glutamyl-tRNA-Glu -> NADP + L-Glutamate1-semialdehyde + tRNA-Glu  (cytosol)
   Genes: NODE_1_596763_595534
   KEGG R04109; MetaNetX MNXR100294

6. L-Glutamate:tRNA(Glu) ligase (AMP-forming), EC 6.1.1.24
   ATP + L-Glutamate + tRNA-Glu -> PPi + H+ + AMP + L-Glutamyl-tRNA-Glu  (cytosol)
   Genes: NODE_1_555899_552141 or NODE_1_1831411_1829975
   KEGG R05578; MetaNetX MNXR100295